Phosphatidylethanolamine Biosynthesis PE(22:0/22:4(7Z,10Z,13Z,16Z)) (SMP0082632, PW083650)

Organism: Bos taurus
Category: Metabolite Pathway / Metabolic
Propagated by homology from SMP0015658

Description
Phosphatidylethanolamines (PE) are a class of phospholipids that incorporate a phosphoric acid headgroup into a diacylglycerol backbone. They are the second most abundant phospholipid in eukaryotic cell membranes, and contrary to phosphatidylcholine, it is concentrated with phosphatidylserine in the cell membrane's inner leaflet. In the visualization, all enzymes that are dark green in colour are membrane-localized. The first pathway synthesizes phosphatidylethanolamine from ethanolamine via the Kennedy pathway. First, the cytosol-localized enzyme choline/ethanolamine kinase catalyzes the conversion of choline into phosphocholine. Second, choline-phosphate cytidylyltransferase, localized to the endoplasmic reticulum membrane, catalyzes the conversion of phosphocholine to CDP-choline. Last, choline/ethanolaminephosphotransferase catalyzes phosphatidylcholine biosynthesis from CDP-choline. It requires either magnesium or manganese ions as cofactors. Phosphatidylethanolamine is also synthesized from phosphatidylserine at the mitochondrial inner membrane by phosphatidylserine decarboxylase. Phosphatidylserine, itself, is synthesized using a base-exchange reaction with phosphatidylcholine. This reaction is catalyzed by phosphatidylserine synthase which is located in the endoplasmic reticulum membrane.

Proteins
Phosphatidylserine decarboxylase proenzyme, mitochondrial (PISD, Q58DH2); Ethanolamine-phosphate cytidylyltransferase (PCYT2, Q5EA75); Choline kinase alpha (CHKA, F1MI39); Phosphatidylserine synthase 1 (PTDSS1, Q2KHY9); Ethanolaminephosphotransferase 1 (SELENOI, Q17QM4)

Metabolites
Adenosine diphosphate; Adenosine triphosphate; CDP-Ethanolamine; Carbon dioxide; Choline; Cytidine monophosphate; Cytidine triphosphate; DG(22:0/22:4(7Z,10Z,13Z,16Z)/0:0); Ethanolamine; Hydrogen Ion; L-Serine; O-Phosphoethanolamine; PC(22:0/22:4(7Z,10Z,13Z,16Z)); PE(22:0/22:4(7Z,10Z,13Z,16Z)); PS(22:0/22:4(7Z,10Z,13Z,16Z)); Pyrophosphate

Steps
1. Ethanolamine + Adenosine triphosphate => Adenosine diphosphate + Hydrogen Ion + O-Phosphoethanolamine; catalyst: Choline kinase alpha (CHKA); EC 2.7.1.82
2. Cytidine triphosphate + O-Phosphoethanolamine => CDP-Ethanolamine + Pyrophosphate; catalyst: Ethanolamine-phosphate cytidylyltransferase (PCYT2); EC 2.7.7.14
3. DG(22:0/22:4(7Z,10Z,13Z,16Z)/0:0) + CDP-Ethanolamine => Cytidine monophosphate + PE(22:0/22:4(7Z,10Z,13Z,16Z)); catalyst: Ethanolaminephosphotransferase 1 (SELENOI)
4. Transport: PE(22:0/22:4(7Z,10Z,13Z,16Z)) [Endoplasmic Reticulum Membrane] => PE(22:0/22:4(7Z,10Z,13Z,16Z)) [Mitochondrial Inner Membrane]
5. PC(22:0/22:4(7Z,10Z,13Z,16Z)) + L-Serine => PS(22:0/22:4(7Z,10Z,13Z,16Z)) + Choline; catalyst: Phosphatidylserine synthase 1 (PTDSS1); EC 2.7.8.-
6. Transport: PS(22:0/22:4(7Z,10Z,13Z,16Z)) [Endoplasmic Reticulum Membrane] => PS(22:0/22:4(7Z,10Z,13Z,16Z)) [Mitochondrial Inner Membrane]
7. PS(22:0/22:4(7Z,10Z,13Z,16Z)) => PE(22:0/22:4(7Z,10Z,13Z,16Z)) + Carbon dioxide; catalyst: Phosphatidylserine decarboxylase proenzyme, mitochondrial (PISD)

Linked pathways
Phosphatidylcholine Biosynthesis via PC(22:0/22:4(7Z,10Z,13Z,16Z))

References
PMID 19393038, PMID 16305752, PMID 6859873